Sulfur cycle - Streptococcus mutans LJ23 (serotype k)
KEGG pathway smj01320
Organism: Streptococcus mutans LJ23 (serotype k) (Prokaryotes > Bacteria > Bacilli > Streptococcus)
Derived from the reference map by orthology, which does not show that the pathway is active here.
Class: Pathway map

Reactions:
Hydrogen sulfide => L-Cysteine. O-Acetyl-L-serine + Hydrogen sulfide <=> L-Cysteine + Acetate (R00897, EC 2.5.1.47). Catalysed by cysteine synthase: cysK (SMULJ23_1495).

Modules complete in this genome:
Cysteine biosynthesis, serine => cysteine (M00021)
